L-threonine degradation V in Limosilactobacillus reuteri
Subsystem of I49 (AGStecher/OMM12-Resource), a genome-scale metabolic model of Limosilactobacillus reuteri. It holds 3 reactions and 1 gene.

- NAD + CoA + 3-Methyl-2-oxobutanoate → CO2 + NADH + Isobutyryl-CoA in the cytosol. 3-methyl-2-oxobutanoate:NAD+ oxidoreductase (CoA-mehtylpropanoylating) (EC 1.2.1.25), encoded by QQR14966_1.
- NAD + CoA + 4MOP → CO2 + NADH + Isovaleryl-CoA in the cytosol. 4-methyl-2-oxopentanoate:NAD+ oxidoreductase (CoA-mehtylpropanoylating) (EC 1.2.1.25), encoded by QQR14966_1.
- NAD + CoA + 3MOP → CO2 + NADH + 2-Methylbutyryl-CoA in the cytosol. (S)-3-methyl-2-oxopentanoate:NAD+ 2-oxidoreductase (CoA-methylbutanoylating) (EC 1.2.1.25), encoded by QQR14966_1.